One subsystem of 1208 (emmaatlls/git_repository_emma), a genome-scale metabolic model of an organism or community that the file does not name: 4 reactions and 1 gene.
The model file names no subsystems; reactions are grouped by the subsystem or pathway that their identifiers have in BiGG, VMH, KEGG or MetaCyc, so a group may be only a fragment of its pathway.

1. Geranylgeranyltranstransferase, EC 2.5.1.81
   Geranylgeranyl diphosphate + Isopentenyl diphosphate → All trans Pentaprenyl diphosphate + Diphosphate  (cytosol)

2. Trans pentaprenyltranstransferase, EC 2.5.1.-
   Isopentenyl diphosphate + All trans Pentaprenyl diphosphate → All trans Hexaprenyl diphosphate + Diphosphate  (cytosol)

3. Hydroxymethylglutaryl-CoA lyase, EC 4.1.3.4
   Hydroxymethylglutaryl CoA → Acetoacetate + Acetyl-CoA  (cytosol)
   Genes: GJPKOK_03037

4. MECDPDH4E
   2-C-methyl-D-erythritol 2,4-cyclodiphosphate + Reduced ferredoxin + H+ ⇌ Oxidized ferredoxin + 1-hydroxy-2-methyl-2-(E)-butenyl 4-diphosphate + H2O  (cytosol)

Subsystem: Terpenoid backbone biosynthesis